One subsystem of filtered-Reactions.tbl (DriesClose/Validation-PaRMMoSaHN), a genome-scale metabolic model of an organism or community that the file does not name: 5 reactions and 4 genes.

1. dTTP:alpha-D-glucose-1-phosphate thymidylyltransferase, EC 2.7.7.24
   Glucose-1-phosphate + TTP ⇌ PPi + dTDPglucose  (cytosol)
   Genes: OCPOBL_05420

2. dTDPglucose 4,6-hydro-lyase, EC 4.2.1.46
   dTDPglucose → H2O + dTDP-4-oxo-6-deoxy-D-glucose  (cytosol)
   Genes: OCPOBL_05405

3. dTDP-4-acetamido-4,6-dideoxy-D-glucose:2-oxoglutarate aminotransferase, EC 2.6.1.33
   H+ + 2-Oxoglutarate + CoA + dTDP-4-acetamido-4,6-dideoxy-D-glucose ⇌ L-Glutamate + Acetyl-CoA + dTDP-4-oxo-6-deoxy-D-glucose  (cytosol)
   Genes: OCPOBL_00940

4. dTDP-4-amino-4,6-dideoxy-D-glucose:2-oxoglutarate aminotransferase, EC 2.6.1.33
   2-Oxoglutarate + dTDP-4-amino-4,6-dideoxy-D-glucose ⇌ L-Glutamate + dTDP-4-oxo-6-deoxy-D-glucose  (cytosol)
   Genes: OCPOBL_00940

5. dTDP-4-amino-4,6-dideoxy-D-galactose:2-oxoglutarate aminotransferase, EC 2.6.1.59
   2-Oxoglutarate + dTDP-4-amino-4,6-dideoxy-D-galactose ⇌ L-Glutamate + dTDP-4-oxo-6-deoxy-D-glucose  (cytosol)
   Genes: OCPOBL_00940 or OCPOBL_01780

Subsystem: dTDP-D-desosamine biosynthesis